AC (cumbof/muODE): 6-hydroxymethyl-dihydropterin diphosphate biosynthesis IV (Plasmodium)
Organism: an organism or community that the file does not name
7 reactions and 2 genes.

reaction | equation | compartment | EC | gene rule | PMID
GTP 7,8-8,9-dihydrolase | H2O + GTP → 2 H+ + Formate + 7,8-Dihydroneopterin 3'-triphosphate | cytosol | 3.5.4.16 | CP102254_1_1426 | -
formamidopyrimidine nucleoside triphosphate amidohydrolase | H2O + Formamidopyrimidine nucleoside triphosphate ⇌ H+ + Formate + 2,5-Diaminopyrimidine nucleoside triphosphate | cytosol | 3.5.4.16 | CP102254_1_1426 | -
2,5-Diaminopyrimidine nucleoside triphosphate mutase | 2,5-Diaminopyrimidine nucleoside triphosphate ⇌ 2,5-Diamino-6-(5'-triphosphoryl-3',4'-trihydroxy-2'-oxopentyl)- amino-4-oxopyrimidine | cytosol | 3.5.4.16 | CP102254_1_1426 | -
2-Amino-4-hydroxy-6-(erythro-1,2,3-trihydroxypropyl) dihydropteridine triphosphate hydrolase | 2,5-Diamino-6-(5'-triphosphoryl-3',4'-trihydroxy-2'-oxopentyl)- amino-4-oxopyrimidine → H2O + 7,8-Dihydroneopterin 3'-triphosphate | cytosol | 3.5.4.16 | CP102254_1_1426 | -
GTP 8,9-hydrolase | H2O + GTP → H+ + Formamidopyrimidine nucleoside triphosphate | cytosol | 3.5.4.16 | CP102254_1_1426 | -
ATP:2-amino-4-hydroxy-6-hydroxymethyl-7,8-dihydropteridine 6'-pyrophosphotransferase | ATP + 6-hydroxymethyl dihydropterin → H+ + AMP + 2-Amino-4-hydroxy-6-hydroxymethyl-7-8-dihydropteridinediphosphate | cytosol | 2.7.6.3 | CP102254_1_854 | -
2-amino-4-hydroxy-6-hydroxymethyldihydropteridine diphosphokinase | ATP + 2-amino-6-[1-hydroxyethyl]-7-methyl-7,8-dihydropterin → 2 H+ + AMP + [1-(2-amino-7-methyl-4-oxo-7,8-dihydro-3H-pteridin-6-yl)]ethyl diphosphate | cytosol | 2.7.6.3 | CP102254_1_854 | -

Genes: CP102254_1_1426, CP102254_1_854